One subsystem of CP024478 (sDiegoMart/coralme), a genome-scale metabolic model of an organism or community that the file does not name: 3 reactions and 4 genes.
The model file names no subsystems; reactions are grouped by the subsystem or pathway that their identifiers have in BiGG, VMH, KEGG or MetaCyc, so a group may be only a fragment of its pathway.

- ATP + CoA + Propionate (n-C3:0) => AMP + Diphosphate + Propanoyl-CoA in the cytosol. Acetyl-CoA synthase (propionate) (EC 6.2.1.17), encoded by G_PA14_18150.
- NAD+ + CoA + (S)-Methylmalonate semialdehyde => NADH + CO2 + Propanoyl-CoA in the cytosol. (S)-Methylmalonate semialdehyde:NAD+ oxidoreductase (CoA-propanoylating) (EC 1.2.1.27, 1.2.1.18), encoded by G_PA14_01600 or G_PA14_54620.
- H2O + 1-Aminocyclopropane-1-carboxylate => Ammonium + 2-Oxobutanoate in the cytosol. 1-Aminocyclopropane-1-carboxylate endolyase (deaminating) (EC 3.5.99.7), encoded by G_PA14_24190.

Subsystem: Propanoate metabolism